2702.108 (emmamglass/bacterialvaginosis_interactions): Reactions with no subsystem
Organism: Gardnerella vaginalis
89 reactions and 42 genes.
The model names genes by KEGG entries, such as chu:CHU_2535. These are probably homologs, not this organism's own genes.

reaction | equation | compartment | EC | gene rule | PMID
rxn16221_c: CTP:tRNA cytidylyltransferase | CTP + tRNA with a 3' cytidine <-> tRNA with a 3' CC + PPi + H+ | cytosol | 2.7.7.72 | chu:CHU_2535 | -
rxn16223_c: ATP:tRNA adenylyltransferase | tRNA with a 3' CC + ATP <-> tRNA with a 3' CCA end + PPi + H+ | cytosol | 2.7.7.72 | chu:CHU_2535 | -
rxn31228_c: Alpha-Amylase, Amy3, Putative / 1,4-Alpha-D-Glucan Glucanohydrolase, Putative | Starch <-> Dextrin | cytosol | 3.2.1.1 | gva:HMPREF0424_1294 or gva:HMPREF0424_0609 or lfb:C1X05_08485 | -
rxn02875_c: N-Acetylmuramoyl-Ala amidohydrolase | N-Acetylmuramoyl-Ala + H2O <-> N-Acetyl-D-muramoate + L-Alanine | cytosol | 3.5.1.28 | capr:EQM14_14695 or cth:Cthe_0605 or aur:HMPREF9243_1865 or lagl:BEN83_03485 or lcu:PL11_004855 | -
rxn30240_c: aminopeptidase (ala-leu) | L-ala-L-leu + H2O <-> L-Alanine + L-Leucine | cytosol | - | - | -
rxn30239_c: aminopeptidase (ala-his) | L-ala-L-his + H2O <-> L-Histidine + L-Alanine | cytosol | - | - | -
protein_rxn: Protein biosynthesis | 0.5 L-Alanine + 0.25 L-Arginine + 0.5 L-Asparagine + 0.5 L-Aspartate + 0.05 L-Cysteine + 0.25 L-Glutamine + 0.5 L-Glutamate + 0.5 Glycine + 0.05 L-Histidine + 0.5 L-Isoleucine + 0.5 L-Leucine + 0.5 L-Lysine + 0.25 L-Methionine + 0.5 L-Phenylalanine + 0.25 L-Proline + 0.5 L-Serine + 0.5 L-Threonine + 0.05 L-Tryptophan + 0.25 L-Tyrosine + 0.5 L-Valine + H2O + 20 ATP -> Protein biosynthesis + 20 ADP + 20 Phosphate | cytosol | - | - | -
biomass_GmPos: Biomass Reaction | 0.4 Protein biosynthesis + 0.15 RNA transcription + 0.05 DNA replication + 0.05 Lipid + 0.2 Cell Wall polymer + 0.2 Cofactor Pool + 20 H2O + 20 ATP -> Biomass + 20 ADP + 20 Phosphate | cytosol | - | - | -
rxn30241_c: aminopeptidase (ala-gln) | L-ala-L-gln + H2O <-> L-Alanine + L-Glutamine | cytosol | - | - | -
rxn30247_c: aminopeptidase (met-ala) | L-met-L-ala + H2O <-> L-Alanine + L-Methionine | cytosol | - | - | -
rxn21936_c: Os03g0599800 protein | UDP-L-arabinofuranose <-> UDP-L-arabinose | cytosol | 5.4.99.30 | gva:HMPREF0424_1179 or lacy:A4V08_23345 | -
rxn26310_c: Pled | 2 GTP <-> cdiGMP + 2 PPi + 2 H+ | cytosol | 2.7.7.65 | mbu:Mbur_1899 or gba:J421_2715 or pcay:FRD00_28285 or cpaf:C6V80_04745 or bmx:BMS_2753 | -
rxn31476_c: R05617_c | 14 Farnesylfarnesylgeraniol + 37 1-4-Dihydroxy-2-naphthoate <-> 47 2dmmq7 + 27 CO2 + 14 PPi + 135 H+ | cytosol | - | gva:HMPREF0424_0615 | -
rxn03264_c: Atp:L-Selenomethione S-Adenosyltransferase | H2O + ATP + Selenomethionine <-> Se-Adenosylselenomethionine + Phosphate + PPi + H+ | cytosol | 2.5.1.6 | gva:HMPREF0424_0913 or geq:CG018_04705 | -
rxn33241_c: O3-Acetyl-L-serine acetate-lyase (adding hydrogen sulfide) | H2S2O3 + O-Acetyl-L-serine + trdrd <-> Acetate + H+ + Sulfite + L-Cysteine + trdox | cytosol | 2.5.1.47, 2.5.1.49 | gva:HMPREF0424_0549 or gva:HMPREF0424_0640 or pfla:Pflav_073950 | -
rxn31408_c: Hydrogen Sulfide Nadp Oxidoreductase | 3 H2O + NADP + H2S <-> NADPH + 5 H+ + Sulfite | cytosol | - | - | -
rxn06522_c: Monocarboxylic acid amide amidohydrolase | Monocarboxylic acid amide + H2O <-> Carboxylic acid + NH3 | cytosol | 3.5.1.4 | vei:Veis_0353 or lagg:B0E33_10030 | -
rxn03372_c: ATP:adenylylsulfate 3'-phosphotransferase | Adenylylselenate + ATP <-> 3'-Phosphoadenylylselenate + ADP + H+ | cytosol | 2.7.1.25 | azt:TSH58p_03810 or rpe:RPE_1761 or abq:ABAZ39_06030 or pcay:FRD00_13355 or pmob:HG718_01310 | -
rxn35355_c: Glucose 6-Phosphate Dehydrogenase (G6P-A) | NADP + 6-O-phosphonato-alpha-D-glucopyranose <-> NADPH + H+ + 6-phospho-D-glucono-1-5-lactone | cytosol | 1.1.1.49 | gva:HMPREF0424_0185 | -
rxn34626_c: (S)-2-Acetolactate pyruvate-lyase (carboxylating) | 2-Hydroxyethyl-ThPP + Pyruvate <-> (2S)-2-hydroxy-2-methyl-3-oxobutanoate + TPP | cytosol | 2.2.1.6 | gva:HMPREF0424_1043 | -
rxn31792_c: (S)-2-Aceto-2-hydroxybutanoate pyruvate-lyase (carboxylating) | 2-Oxobutyrate + 2-Hydroxyethyl-ThPP <-> 2-Aceto-2-hydroxybutanoate + TPP | cytosol | 2.2.1.6 | gva:HMPREF0424_1043 | -
rxn33391_c: 2-Acetolactate pyruvate-lyase (carboxylating) | Pyruvate + 2-Hydroxyethyl-ThPP <-> TPP + ALCTT | cytosol | 2.2.1.6 | gva:HMPREF0424_1043 | -
rxn33497_c: Fructokinase | ATP + D-Fructose <-> ADP + H+ + D-fructose-6-phosphate | cytosol | 2.7.1.1, 2.7.1.4 | gva:HMPREF0424_0462 | -
rxn15882_c: ATP:N-acetyl-D-glucosamine 1-phosphotransferase | ATP + N-Acetyl-beta-D-glucosamine <-> 2-acetamido-2-deoxy-1-O-phosphonato-alpha-D-glucopyranose + ADP + H+ | cytosol | 2.7.1.162 | mro:MROS_1678 | -
rxn06485_c: tRNA-guanine:queuine tRNA-ribosyltransferase | Base Q + tRNA guanine <-> tRNA queuine + Guanine | cytosol | 2.4.2.29 | gva:HMPREF0424_1343 | -
rxn34708_c: biotin carboxylase | ATP + H2CO3 + Holo-[carboxylase] <-> Carboxybiotin-carboxyl-carrier protein + ADP + Phosphate + H+ | cytosol | 6.3.4.14 | gva:HMPREF0424_1199 | -
rxn32605_c: dTDPglucose 4-epimerase | dTDPglucose <-> dTDP-galactose | cytosol | 5.1.3.2 | gva:HMPREF0424_1119 | -
rxn20662_c: QUINOLINATE-SYNTHE-MULTI-RXN | O2 + L-Aspartate + Glycerone-phosphate -> Quinolinate + 2 H2O + Phosphate + H2O2 + H+ | cytosol | - | - | -
rxn31437_c: Nicotinate Nucleotide Pyrophosphate Phosphoribosyltransferase Carboxylating | H+ + 5 PRPP + 3 Quinolinate -> 6 PPi + 13 CO + 3 Nicotinate ribonucleotide | cytosol | - | - | -
rxn12868_c: Biotin synthase | Dethiobiotin + H2O + ATP + 2 NAD + H2S -> 2 NADH + PPi + AMP + 3 H+ + BIOT | cytosol | - | - | -
cofactor_rxn: Cofactor Pool | 0.005 Mn2+ + 0.005 BIOT + 0.005 PAN + 0.005 Pyridoxol + 0.005 Folate + 0.005 Nicotinamide + 0.005 ABEE + 0.005 Riboflavin + 0.005 Thiamin + 0.005 Co2+ + 0.005 Mg + 0.005 Na+ + 0.005 Ca2+ + 0.005 Fe2+ + 0.005 K+ + 0.005 Cl- + 0.005 Acetyl-CoA + 0.0005 CoA + 0.0005 FAD + 0.005 NAD + 0.005 NADH + 0.005 NADP + 0.005 NADPH + 0.005 ATP + 0.005 ADP + 0.5 Phosphate + 0.005 PPi + 0.005 GTP + 0.005 GDP -> Cofactor Pool | cytosol | - | - | -
rxn23024_c: Pyridoxal 5'-Phosphate Synthase (Glutamine Hydrolyzing) | NH3 + ribose-5-phosphate + Glyceraldehyde3-phosphate -> Pyridoxal phosphate + 4 H2O + Phosphate + H+ | cytosol | 4.3.3.6 | - | -
rxn18910_c: Sodium Pump | H2O [extracellular] + 3 Na+ [extracellular] + ATP [cytosol] + 2 K+ [extracellular] <-> 2 K+ [cytosol] + 3 Na+ [cytosol] + ADP [cytosol] + Phosphate [cytosol] + H+ [cytosol] | several | 3.6.3.9, 7.2.2.l | - | -
rxn10878_c: Pyruvate Oxidase (2) | H2O + 1.5 O2 + Phosphate + Pyruvate + H+ <-> CO2 + 2 H2O2 + Acetylphosphate | cytosol | - | - | -
rxn10281_c: myristoyl-UDP-glucosyltransferase (monoglucosyl) | 1,2-Diacyl-sn-glycerol ditetradecanoyl + UDP-glucose <-> Monoglucosyl-1,2 dimyristoylglycerol + UDP | cytosol | - | - | -
rxn10272_c: myristoyl-UDP-glucosyltransferase (diglucosyl) | UDP-glucose + Monoglucosyl-1,2 dimyristoylglycerol <-> Diglucosyl-1,2 dimyristoylglycerol + UDP | cytosol | - | - | -
lipid_rxn: Lipid composition | 0.005 Phosphatidylglycerophosphate ditetradecanoyl + 0.005 Phosphatidylglycerophosphate dihexadecanoyl + 0.005 Phosphatidylglycerol dioctadecanoyl + 0.005 Diglucosyl-1,2 dipalmitoylglycerol + 0.005 Diglucosyl-1,2 dimyristoylglycerol + 0.005 Monoglucosyl-1,2 dipalmitoylglycerol + 0.005 Monoglucosyl-1,2 dimyristoylglycerol -> Lipid | cytosol | - | - | -
rxn11511_c: rxn11511 | Fructoselysine 6-phosphate + H2O <-> L-Lysine + D-glucose-6-phosphate | cytosol | 3.5.-.- | - | -
rxn13893_c: protoporphyrinogen oxidase anaerobic | ProtoporphyrinogenIX <-> 6 H+ + Protoporphyrin | cytosol | - | - | -
rxn28460_c: Protoporphyrinogen oxidase | 3 O2 + 6 H+ + ProtoporphyrinogenIX <-> 6 H2O + Protoporphyrin | cytosol | 1.3.3.4 | - | -
rxn09111_c: Phosphatidylglycerol synthase (n-C16:0) | CDP-1,2-dihexadecanoylglycerol + Glycerol-3-phosphate <-> Phosphatidylglycerophosphate dihexadecanoyl + CMP | cytosol | 2.7.8.5 | - | -
rna_rxn: RNA transcription | 0.5 CTP + 0.5 UTP + 2 ATP + 0.5 GTP + H2O -> RNA transcription + 2 ADP + 2 Phosphate + PPi | cytosol | - | - | -
rxn06418_c: Hydrogen selenide:NADP+ oxidoreductase | 3 H2O + 3 NADPH + Selenide <-> 3 NADP + 10 H+ + Selenite | cytosol | 1.8.1.2 | - | -
rxn11987_c: Hydrogen-sulfide:ferredoxin oxidoreductase | 3 H2O + Selenide + 6 Oxidizedferredoxin <-> 7 H+ + Selenite + 6 Reducedferredoxin | cytosol | 1.8.7.1 | - | -
rxn08200_c: CDP-Diacylglycerol pyrophostatase (n-C14:0) | CDP-1,2-ditetradecanoylglycerol + H2O <-> 1,2-ditetradecanoyl-sn-glycerol 3-phosphate + CMP + H+ | cytosol | 3.6.1.26 | - | -
rxn10212_c: myristoyl-1-acylglycerol-3-phosphate O-acyltransferase | Myristoyl-CoA + 1-tetradecanoyl-sn-glycerol 3-phosphate + H+ <-> CoA + 1,2-ditetradecanoyl-sn-glycerol 3-phosphate | cytosol | 2.3.1.51 | - | -
rxn08295_c: diacylglycerol kinase (n-C14:0) | ATP + 1,2-Diacyl-sn-glycerol ditetradecanoyl <-> ADP + 1,2-ditetradecanoyl-sn-glycerol 3-phosphate | cytosol | 2.7.1.107 | - | -
rxn30091_c: Ornithine Aminotransferase | 2,5-Diaminopentanoate + 2-Oxoglutarate <-> L-Glutamate + L-Glutamate5-semialdehyde | cytosol | - | - | -
rxn10280_c: palmitoyl-UDP-glucosyltransferase (monoglucosyl) | 1,2-Diacyl-sn-glycerol dihexadecanoyl + UDP-glucose <-> UDP + Monoglucosyl-1,2 dipalmitoylglycerol | cytosol | - | - | -
rxn10271_c: palmitoyl-UDP-glucosyltransferase (diglucosyl) | Monoglucosyl-1,2 dipalmitoylglycerol + UDP-glucose <-> Diglucosyl-1,2 dipalmitoylglycerol + UDP | cytosol | - | - | -
rxn09446_c: fatty-acid--CoA ligase (n-C24:0), peroxisomal | tetracosanoate + ATP + CoA -> Lignoceroyl-CoA + PPi + AMP + H+ | cytosol | - | - | -
rxn09463_c: fatty acid oxidation (tetradecansoyl-CoA), peroxisomal | 3 H2O + 3 NAD + 3 O2 + 3 CoA + Lignoceroyl-CoA <-> 3 NADH + 3 Acetyl-CoA + 3 H2O2 + 3 H+ + strcoa | cytosol | - | - | -
rxn13847_c: Threonine dehydrogenase | Acetyl-CoA + Glycine + H2 -> CoA + L-Threonine | cytosol | - | - | -
rxn09471_c: Fatty acid oxidation (double bond on odd num. carbon), peroxisomal | 6 H2O + 6 NAD + 5 O2 + 6 CoA + Tetradecenoyl-CoA <-> 6 NADH + 7 Acetyl-CoA + 5 H2O2 + 7 H+ | cytosol | - | - | -
rxn10213_c: stearoyl-1-acylglycerol-3-phosphate O-acyltransferase | H+ + strcoa + 1-octadecanoyl-sn-glycerol 3-phosphate <-> CoA + 1,2-dioctadecanoyl-sn-glycerol 3-phosphate | cytosol | 2.3.1.51 | - | -
rxn08224_c: cardiolipin hydrolase (periplasm, n-C18:0) | cardiolipin tetraoctadecanoyl + H2O <-> 1,2-dioctadecanoyl-sn-glycerol 3-phosphate + Phosphatidylglycerol dioctadecanoyl | cytosol | - | - | -
rxn08231_c: cardiolipin synthase (periplasmic, n-C18:0) | 2 Phosphatidylglycerol dioctadecanoyl <-> cardiolipin tetraoctadecanoyl + Glycerol | cytosol | - | - | -
rxn09360_c: UDP-N-acetylmuramate:L-alanyl-gamma-D-glutamyl-meso-diaminopimelate-D-alanine ligase | L-alanine-D-glutamate-meso-2,6-diaminoheptanedioate-D-alanine + ATP + UDP-MurNAc <-> ADP + Phosphate + H+ + UDP-N-acetylmuramoyl-L-alanyl-D-gamma-glutamyl-meso-2,6-diaminopimelate-D-alanine | cytosol | - | - | -
rxn09359_c: UDP-N-acetylmuramoyl-L-alanyl-D-gamma-glutamyl-meso-2,6-diaminopimelate-D-alanine L,D-carboxypeptidase | UDP-N-acetylmuramoyl-L-alanyl-D-gamma-glutamyl-meso-2,6-diaminopimelate-D-alanine + H2O <-> D-Alanine + UDP-N-acetylmuramoyl-L-alanyl-D-gamma-glutamyl-meso-2-6-diaminopimelate | cytosol | - | - | -
rxn10202_c: Glycerol-3-Phosphate: Acyl-Coa Acyltransferase (16:0) | H+ + Glycerol-3-phosphate + Palmitoyl-CoA <-> 1-hexadecanoyl-sn-glycerol 3-phosphate + CoA | cytosol | 2.3.1.15 | - | -
rxn10211_c: palmitoyl-1-acylglycerol-3-phosphate O-acyltransferase | Palmitoyl-CoA + 1-hexadecanoyl-sn-glycerol 3-phosphate <-> CoA + 1,2-dihexadecanoyl-sn-glycerol 3-phosphate | cytosol | 2.3.1.51 | - | -
rxn34879_c: diacylglycerol kinase (n-C16:0) | ATP + 1,2-Diacyl-sn-glycerol dihexadecanoyl <-> 1,2-dihexadecanoyl-sn-glycerol 3-phosphate + ADP | cytosol | 2.7.1.107 | - | -
rxn08202_c: CDP-Diacylglycerol pyrophostatase (n-C16:0) | CDP-1,2-dihexadecanoylglycerol + H2O <-> CMP + H+ + 1,2-dihexadecanoyl-sn-glycerol 3-phosphate | cytosol | 3.6.1.26 | - | -
rxn30043_c: ornithine carbamoyltransferase | Carbamoylphosphate + 2,5-Diaminopentanoate -> Phosphate + H+ + Citrulline | cytosol | 2.1.3.3 | - | -
rxn41610_c | Celloheptaose + Phosphate <-> Glucose-1-phosphate + Maltohexaose | cytosol | - | - | -
rxn08941_c: Maltodextrin phosphorylase (maltopentaose) | Maltopentaose + Phosphate <-> Maltotetraose + Glucose-1-phosphate | cytosol | - | - | -
rxn08942_c: Maltodextrin phosphorylase (maltohexaose) | Maltohexaose + Phosphate <-> Glucose-1-phosphate + Maltopentaose | cytosol | - | - | -
peptidoglycan_rxn: Peptidoglycan synthesis | Undecaprenyl-diphospho-N-acetylmuramoyl-(N-acetylglucosamine)-L-alanyl-gamma-D-glutamyl-L-lysyl-D-alanyl-D-alanine + Undecaprenyl-diphospho-N-acetylmuramoyl--N-acetylglucosamine-L-ala-D-glu-meso-2-6-diaminopimeloyl-D-ala-D-ala + 4 ATP + H2O -> generic peptidoglycan (mass) + Bactoprenyl diphosphate + 0.5 D-Alanine + 4 ADP + 4 Phosphate | cytosol | - | - | -
rxn30323_c: undecaprenyl-diphosphate synthase | (E,E,E,E,E,E,E,Z,Z) Decaprenyl diphosphate + Isopentenyldiphosphate <-> PPi + H+ + Bactoprenyl diphosphate | cytosol | - | - | -
GmPos_cellwall: Gram positive cell wall biosynthesis | 0.05 Teichoic acid + 1.5 generic peptidoglycan (mass) -> Cell Wall polymer | cytosol | - | - | -
rxn09460_c: Myristicoyl-CoA desaturase (n-C14:0CoA -> n-C14:1CoA) | NADPH + O2 + 2 H+ + Myristoyl-CoA <-> 2 H2O + NADP + Tetradecenoyl-CoA | cytosol | - | - | -
rxn41598_c | 40 H2O + 40 ATP + N2 + 12 Reduced-ferredoxins <-> 40 ADP + 40 Phosphate + 2 NH3 + 26 H+ + 3 H2 + 12 Oxidized-ferredoxins | cytosol | 1.18.6.2 | - | -
teichoicacid_rxn: Teichoic acid biosynthesis | N-Acetyl-beta-D-mannosaminyl-1,4-N-acetyl-D- glucosaminyldiphosphoundecaprenol + CDPglycerol -> Teichoic acid + CMP | cytosol | - | - | -
rxn01347_c: UTP:Sedoheptulose 7-phosphate 1-phosphotransferase | UTP + Sedoheptulose7-phosphate <-> UDP + H+ + Sedoheptulose 1,7-bisphosphate | cytosol | 2.7.1.11 | - | -
rxn09109_c: Phosphatidylglycerol synthase (n-C14:0) | Glycerol-3-phosphate + CDP-1,2-ditetradecanoylglycerol <-> Phosphatidylglycerophosphate ditetradecanoyl + CMP | cytosol | 2.7.8.5 | - | -
rxn39069_c: Decaprenyl diphosphate synthase | 7 Isopentenyldiphosphate + Farnesyldiphosphate <-> 7 PPi + 7 H+ + (E,E,E,E,E,E,E,Z,Z) Decaprenyl diphosphate | cytosol | - | - | -
rxn08133_c: aminopeptidase (pro-gly) | L-Prolinylglycine + H2O -> Glycine + 2 H+ + L-Proline | cytosol | 3.4.11.2 | - | -
rxn35670_c: Utp-Monosaccharide-1-Phosphate Uridylyltransferase | UTP + N-Acetyl-D-glucosamine1-phosphate <-> PPi + UDP-N-acetyl-D-mannosamine | cytosol | 2.7.7.64 | - | -
dna_rxn: DNA replication | dATP + 0.5 dCTP + TTP + 0.5 dGTP + 4 ATP + H2O -> DNA replication + 4 ADP + 4 Phosphate + PPi | cytosol | - | - | -
rxn09532_c: acyl carrier protein synthase, mitochondrial | H2O + CoA -> Adenosine 3-5-bisphosphate + 2 H+ + Phosphopantetheine | cytosol | - | - | -
rxn32810_c: 3'(2'),5'-BISPHOSPHATE-NUCLEOTIDASE-RXN | Adenosine 3-5-bisphosphate + H2O -> Phosphate + AMP | cytosol | 3.1.3.7 | kst:KSMBR1_2007 or dal:Dalk_2742 or gva:HMPREF0424_0442 | -
rxn10203_c: myristoyl-glycerol-3-phosphate O-acyltransferase | Glycerol-3-phosphate + Myristoyl-CoA <-> CoA + 1-tetradecanoyl-sn-glycerol 3-phosphate | cytosol | 2.3.1.15 | - | -
rxn12854_c: 5',5'''-P-1,P-4-tetraphosphate phosphorylase | ADP + GTP + H+ <-> H2O + Phosphate + AppppA | cytosol | - | - | -
rxn05028_c: (E)-Octaprenyl-Diphosphate:Isopentenyl-Diphosphate Octaprenyltranstransferase | Isopentenyldiphosphate + Farnesylfarnesylgeraniol -> Solanesyl diphosphate + PPi + H+ | cytosol | 2.5.1.-, 2.5.1.84, 2.5.1.85 | - | -
rxn38904_c: OPPSYN-RXN | Solanesyl diphosphate + Isopentenyldiphosphate -> PPi + H+ + (2E,6E,10E,14E,18E,22E,26E,30E,34E)-3,7,11,15,19,23,27,31,35,39-decamethyltetraconta-2,6,10,14,18,22,26,30,34,38-decaen-1-yl diphosphate | cytosol | 2.5.1.- | - | -
rxn30322_c: undecaprenyl-diphosphate synthase | (2E,6E,10E,14E,18E,22E,26E,30E,34E)-3,7,11,15,19,23,27,31,35,39-decamethyltetraconta-2,6,10,14,18,22,26,30,34,38-decaen-1-yl diphosphate + Isopentenyldiphosphate -> PPi + H+ + Bactoprenyl diphosphate | cytosol | - | - | -
rxn29965_c: B-Galactosidase | D-Glucose + Galactose -> LACT + H2O | cytosol | 3.2.1.108, 3.2.1.23 | bbf:BBB_0459 | -
rxn32425_c: Cyanoglycoside glucohydrolase | Cyanoglycoside + H2O <-> Cyanohydrin + D-Glucose | cytosol | 3.2.1.21 | noa:BKM31_32915 or now:GBF35_11770 | -
rxn06822_c: UDPglucose:(S)-4-hydroxymandelonitrile beta-D-glucosyltransferase | UDP-glucose + Cyanohydrin <-> Cyanoglycoside + UDP | cytosol | 2.4.1.178, 2.4.1.63, 2.4.1.85 | - | -